Heme synthesis in Enterobacter asburiae L1
Subsystem of AGORA2 Enterobacter asburiae L1, a genome-scale metabolic model of Enterobacter asburiae L1, version 2.01. It holds 9 reactions and 8 genes.

reaction | equation | compartment | EC | gene rule | PMID
FCLTc: Ferrochelatase, Cytosol | Fe2+ + Protoporphyrin → 2 H+ + Protoheme | cytosol | - | DI57_RS13355 | -
HEMEOS: Heme O synthase | Farnesyl diphosphate + H2O + Protoheme → Heme O + Diphosphate | cytosol | 2.5.1.- | DI57_RS13650 | -
G1SAT: glutamate-1-semialdehyde aminotransferase | L-Glutamate 1-semialdehyde ⇌ 5-Amino-4-oxopentanoate | cytosol | 5.4.3.8 | DI57_RS14560 | -
PPBNGS: Porphobilinogen Synthase | 2 5-Amino-4-oxopentanoate → 2 H2O + H+ + Porphobilinogen | cytosol | 4.2.1.24 | DI57_RS13940 | -
HMBS: Hydroxymethylbilane Synthase | H2O + 4 Porphobilinogen → Hydroxymethylbilane + 4 Ammonium | cytosol | 2.5.1.61, 4.3.1.8 | DI57_RS19340 | -
UPP3S: Uroporphyrinogen-Iii Synthase | Hydroxymethylbilane → H2O + Uroporphyrinogen III | cytosol | 4.2.1.75 | DI57_RS19335 | -
UPPDC1: Uroporphyrinogen Decarboxylase (Uroporphyrinogen Iii) | 4 H+ + Uroporphyrinogen III → 4 CO2 + Coproporphyrinogen III | cytosol | 4.1.1.37 | DI57_RS17355 | -
CPPPGO: Coproporphyrinogen Oxidase (O2 Required) | Coproporphyrinogen III + 2 H+ + O2 → 2 CO2 + 2 H2O + Protoporphyrinogen IX | cytosol | 1.3.3.3 | DI57_RS03105 | -
UPPDC2b: uroporphyrinogen decarboxylase (uroporphyrinogen I) | UroporphyrinogenI + 4 H+ → 4 CO2 + Coproporphyrinogen I | cytosol | 4.1.1.37 | DI57_RS17355 | -

Genes: DI57_RS03105, DI57_RS13355, DI57_RS14560, DI57_RS13650, DI57_RS19340, DI57_RS13940, DI57_RS19335, DI57_RS17355